Retinol metabolism in an organism or community that the file does not name
Subsystem of new_model_v3 (LewisLabUCSD/celegans_reconciliation), a genome-scale metabolic model of an organism or community that the file does not name. It holds 13 reactions and 84 genes.

- O2 + beta-Carotene -> 2 Retinal in the cytosol. beta-carotene 15,15'-monooxygenase, encoded by Y46G5A.24.
- NADP+ + all-trans-retinol <-> H+ + NADPH + Retinal in the cytosol. retinol: NADP+ oxidoreductase, encoded by (F54F3.4 or F36H9.3) or C27D8.4 or T11F9.11 or T02E1.5.
- NAD+ + all-trans-retinol <-> H+ + NADH + Retinal in the cytosol. retinol:NAD+ oxidoreductase, encoded by ((H24K24.3 or Y50D4C.2) or (D2063.1 or K12G11.3 or K12G11.4)) or (T11F9.11 or T02E1.5).
- Retinal -> in the cytosol. all trans retinal demand, encoded by NA.
- all-trans-retinol <-> 9-cis-retinol in the cytosol. retinol isomerase (9-cis), encoded by unknown gene.
- NADP+ + 9-cis-retinol <-> H+ + NADPH + cis-9-retinal in the cytosol. retinol dehydrogenase (9-cis,NADH), encoded by (F54F3.4 or F36H9.3) or C27D8.4.
- cis-9-retinal -> in the cytosol. cis-retinal demand, encoded by NA.
- Palmitoyl-CoA (n-C16:0CoA) + all-trans-retinol <-> CoA + all-trans-retinyl palmitate in the cytosol. Palmitoyl-CoA:retinol O-acyltransferase, encoded by H19N07.4.
- H2O + all-trans-retinyl palmitate <-> H+ + Hexadecanoate (n-C16:0) + cis-11-retinol in the cytosol. all-trans-retinyl ester acylhydrolase, 11-cis-retinol forming, encoded by F53C3.12.
- Palmitoyl-CoA (n-C16:0CoA) + cis-11-retinol <-> CoA + 11-cis-Retinyl palmitate in the cytosol. Palmitoyl-CoA:retinol O-acyltransferase (cis), encoded by H19N07.4.
- 11-cis-Retinyl palmitate -> in the cytosol. cis-retinyl ester demand, encoded by NA.
- all-trans-retinyl palmitate -> in the cytosol. all trans retinyl ester demand, encoded by NA.
- UDP-D-glucuronate + Retinoate -> UDP + retinoyl glucuronide in the cytosol. UDP-glucuronate-retinol glucuronyltransferase, encoded by C03A7.13 or C55H1.1 or F10D2.12 or F54C1.1 or H10D18.6 or H23N18.4 or K04A8.10 or AC3.7 or AC3.70 or AC3.71 or AC3.72 or AC3.73 or AC3.74 or AC3.75 or AC3.76 or AC3.77 or AC3.78 or AC3.79 or AC3.8 or AC3.80 or AC3.81 or AC3.82 or AC3.83 or AC3.84 or AC3.85 or AC3.86 or AC3.87 or AC3.89 or ZC455.3 or T01G5.2 or ZC455.31 or ZC455.32 or C35A5.2 or F29F11.2 or ZC455.35 or ZC455.36 or ZC455.37 or ZC455.38 or ZC455.39 or ZC455.5 or ZC455.50 or ZC455.51 or ZC455.52 or F01D4.1 or F01D4.2 or ZC455.55 or ZC455.56 or R04B5.9 or ZC455.58 or AC3.2 or ZC455.6 or T07C5.1 or ZC455.61 or ZC455.62 or ZC455.63 or T25B9.7 or T04H1.7 or T04H1.8 or F35H8.6 or R11A8.3 or ZC455.4 or C07A9.6 or ZC455.41 or M88.1 or ZC455.43 or ZC455.44 or F08G5.5 or C13D9.9 or H23N18.3 or T19H12.1.

Genes: Y46G5A.24, F53C3.12, F54F3.4, F36H9.3, C27D8.4, T11F9.11, T02E1.5, H24K24.3, Y50D4C.2, D2063.1, K12G11.3, K12G11.4, H19N07.4, C03A7.13, C55H1.1, F10D2.12, F54C1.1, H10D18.6, H23N18.4, K04A8.10, AC3.7, AC3.70, AC3.71, AC3.72, AC3.73, AC3.74, AC3.75, AC3.76, AC3.77, AC3.78, AC3.79, AC3.8, AC3.80, AC3.81, AC3.82, AC3.83, AC3.84, AC3.85, AC3.86, AC3.87, AC3.89, ZC455.3, T01G5.2, ZC455.31, ZC455.32, C35A5.2, F29F11.2, ZC455.35, ZC455.36, ZC455.37, ZC455.38, ZC455.39, ZC455.5, ZC455.50, ZC455.51, ZC455.52, F01D4.1, F01D4.2, ZC455.55, ZC455.56, R04B5.9, ZC455.58, AC3.2, ZC455.6, T07C5.1, ZC455.61, ZC455.62, ZC455.63, T25B9.7, T04H1.7, T04H1.8, F35H8.6, R11A8.3, ZC455.4, C07A9.6, ZC455.41, M88.1, ZC455.43, ZC455.44, F08G5.5, C13D9.9, H23N18.3, T19H12.1, NA